Fe(II) oxidation in an organism or community that the file does not name
Subsystem of GCA_002925905.1 (dienerlab/2026_strain_course), a genome-scale metabolic model of an organism or community that the file does not name. It holds 15 reactions and 26 genes.

- H+ + NADH + Menaquinone 7 -> NAD + mql7 in the cytosol. quinone reductase (EC 7.1.1.2), encoded by PRDB01000001_1_1003 or PRDB01000001_1_226 or PRDB01000001_1_694 or PRDB01000004_1_375 or PRDB01000008_1_117 or PRDB01000011_1_181.
- H+ + NADH + Q -> NAD + QH2 in the cytosol. NADH:ubiquinone oxidoreductase (EC 1.6.5.9), encoded by ((PRDB01000001_1_1200 or PRDB01000009_1_88 or PRDB01000009_1_95) and (PRDB01000001_1_1201 or PRDB01000009_1_89) and (PRDB01000001_1_1202 or PRDB01000009_1_90) and PRDB01000001_1_1203 and (PRDB01000001_1_1204 or PRDB01000009_1_91 or PRDB01000022_1_59) and (PRDB01000001_1_1205 or PRDB01000009_1_92) and PRDB01000009_1_100 and PRDB01000009_1_93 and PRDB01000009_1_94 and PRDB01000009_1_96 and PRDB01000009_1_98) or PRDB01000008_1_117.
- 5 H+ [cytosol] + NADH [cytosol] + Ubiquinone-8 [cytosol] <-> NAD [cytosol] + 4 H+ [extracellular space] + Ubiquinol-8 [cytosol]. NADH dehydrogenase (ubiquinone-8 & 3 protons) (periplasm) (EC 7.1.1.2), encoded by PRDB01000008_1_117.
- H+ + NADH + Ubiquinone-8 -> NAD + Ubiquinol-8 in the cytosol. dihydronicotinamide adenine dinucleotide-coenzyme Q reductase (EC 7.1.1.2), encoded by PRDB01000008_1_117.
- H+ + NADH + Ubiquinone-6 -> NAD + Ubiquinol-6 in the cytosol. Complex I dehydrogenase (EC 7.1.1.2), encoded by PRDB01000008_1_117.
- 5 H+ [cytosol] + NADH [cytosol] + Menaquinone 7 [cytosol] -> NAD [cytosol] + 4 H+ [extracellular space] + mql7 [cytosol]. NADH dehydrogenase (menaquinone-7 & 4 protons) (EC 7.1.1.2), encoded by PRDB01000008_1_117.
- H+ + NADH + methylmenaquinone 7 -> NAD + methymenaquinol 7 in the cytosol. NADH dehydrogenase (methylmenaquinone7 & no proton) (EC 7.1.1.2), encoded by PRDB01000008_1_117.
- 5 H+ [cytosol] + NADH [cytosol] + methylmenaquinone 7 [cytosol] <-> NAD [cytosol] + 4 H+ [extracellular space] + methymenaquinol 7 [cytosol]. NADH dehydrogenase (methylmenaquinone-7 & 4 protons) (EC 7.1.1.2), encoded by PRDB01000008_1_117.
- 8 H+ [cytosol] + O2 [cytosol] + 4 Cytochrome c2+ [cytosol] -> 2 H2O [cytosol] + 4 Cytochrome c3+ [cytosol] + 4 H+ [extracellular space]. cytochrome c oxidase Complex IV (EC 7.1.1.9), encoded by PRDB01000010_1_87 and PRDB01000010_1_88.
- H+ + NADH + Menaquinone 8 -> NAD + Menaquinol 8 in the cytosol. NADH dehydrogenase (menaquinone-8 & 0 protons) (EC 7.1.1.2), encoded by PRDB01000008_1_117.
- NAD [cytosol] + 3 H+ [extracellular space] + Menaquinol 8 [cytosol] -> 4 H+ [cytosol] + NADH [cytosol] + Menaquinone 8 [cytosol]. NADH dehydrogenase (menaquinone-8 & 3 protons) (periplasm) (EC 7.1.1.2), encoded by PRDB01000008_1_117.
- 3 H+ [cytosol] + NADH [cytosol] + Menaquinone 8 [cytosol] -> NAD [cytosol] + 2 H+ [extracellular space] + Menaquinol 8 [cytosol]. NADH dehydrogenase (menaquinone-8 & 2 protons) (EC 7.1.1.2), encoded by PRDB01000008_1_117.
- NAD [cytosol] + 3 H+ [extracellular space] + 2-Demethylmenaquinol 8 [cytosol] -> 4 H+ [cytosol] + NADH [cytosol] + 2-Demethylmenaquinone 8 [cytosol]. NADH dehydrogenase (demethylmenaquinone-8 & 3 protons) (periplasm) (EC 7.1.1.2), encoded by PRDB01000008_1_117.
- H+ + NADH + 2-Demethylmenaquinone 8 -> NAD + 2-Demethylmenaquinol 8 in the cytosol. quinone reductase (EC 7.1.1.2), encoded by PRDB01000001_1_1003 or PRDB01000001_1_226 or PRDB01000001_1_694 or PRDB01000004_1_375 or PRDB01000008_1_117 or PRDB01000011_1_181.
- 3.8 H+ [cytosol] + NADH [cytosol] + 2-Demethylmenaquinone 8 [cytosol] -> NAD [cytosol] + 2.8 H+ [extracellular space] + 2-Demethylmenaquinol 8 [cytosol]. NADH dehydrogenase (demethylmenaquinone-8 & 2.8 protons) (EC 7.1.1.2), encoded by PRDB01000008_1_117.